One subsystem of AAA027L17Balanced (celawson87/reverseEcology), a genome-scale metabolic model of an organism or community that the file does not name: 3 reactions and 2 genes.

1. NAD kinase (dTTP), EC 2.7.1.23
   NAD + TTP <=> NADP + dTDP  (cytoplasm)
   Genes: AAA027L17_AnnotatedGenome.CDS.1459

2. ATP:NAD+ 2'-phosphotransferase, EC 2.7.1.23
   NAD + ATP <=> ADP + NADP  (cytoplasm)
   Genes: AAA027L17_AnnotatedGenome.CDS.1459

3. Deamido-NAD+:L-glutamine amido-ligase (AMP-forming), EC 6.3.5.1
   H2O + ATP + L-Glutamine + Deamido-NAD => PPi + NAD + L-Glutamate + AMP  (cytoplasm)
   Genes: AAA027L17_AnnotatedGenome.CDS.1951

Genes: AAA027L17_AnnotatedGenome.CDS.1459, AAA027L17_AnnotatedGenome.CDS.1951

Subsystem: NAD and NADP cofactor biosynthesis global